Nucleotide Salvage Pathway in an organism or community that the file does not name
Subsystem of P_melaninogenica (behzadk/ParaGEM), a genome-scale metabolic model of an organism or community that the file does not name. It holds 99 reactions and 45 genes.
The model file names no subsystems; reactions are grouped by the subsystem or pathway that their identifiers have in BiGG, VMH, KEGG or MetaCyc, so a group may be only a fragment of its pathway.

1. 2',3'-cyclic-nucleotide phosphodiesterase (UMP) (periplasm), EC 3.1.4.16
   2',3'-Cyclic UMP + H2O => 3'-UMP + H+  (periplasm)
   Genes: ADK96249_1

2. 3'-nucleotidase (UMP) (periplasm), EC 3.1.3.6
   3'-UMP + H2O => Phosphate + Uridine  (periplasm)
   Genes: ADK96249_1

3. 2',3'-cyclic-nucleotide phosphodiesterase (CMP) (periplasm), EC 3.1.4.16
   2',3'-Cyclic CMP + H2O => 3'-cmp + H+  (periplasm)
   Genes: ADK96249_1

4. 3'-nucleotidase (CMP) (periplasm), EC 3.1.3.6
   3'-cmp + H2O => Cytidine + Phosphate  (periplasm)
   Genes: ADK96249_1

5. 2',3'-cyclic-nucleotide phosphodiesterase (AMP) (periplasm), EC 3.1.4.16
   2',3'-Cyclic AMP + H2O => 3'-AMP + H+  (periplasm)
   Genes: ADK96249_1

6. 3'-nucleotidase (AMP) (periplasm), EC 3.1.3.6
   3'-AMP + H2O => Adenosine + Phosphate  (periplasm)
   Genes: ADK96249_1

7. 2',3'-cyclic-nucleotide phosphodiesterase (GMP) (periplasm), EC 3.1.4.16
   2',3'-Cyclic GMP + H2O => 3'-GMP + H+  (periplasm)
   Genes: ADK96249_1

8. 3'-nucleotidase (GMP) (periplasm), EC 3.1.3.6
   3'-GMP + H2O => Guanosine + Phosphate  (periplasm)
   Genes: ADK96249_1

9. Adenylate kinase, EC 2.7.4.3
   AMP + ATP <=> 2 ADP  (cytosol)
   Genes: ADK96346_1

10. Adentylate kinase (GTP), EC 2.7.4.4
   AMP + GTP <=> ADP + GDP  (cytosol)
   Genes: ADK95684_1 or ADK96346_1

11. ADPribose diphosphatase, EC 3.6.1.13
   ADPribose + H2O => AMP + 2 H+ + Alpha-D-Ribose 5-phosphate  (cytosol)
   Genes: ADK95695_1 or ADK95703_1 or ADK96930_1

12. Ap4A synthetase, EC 2.7.7
   2 ATP + H+ => P1,P4-Bis(5'-adenosyl) tetraphosphate + Diphosphate  (cytosol)
   Genes: ADK96186_1

13. Ap4A hydrolase, EC 3.6.1.41
   P1,P4-Bis(5'-adenosyl) tetraphosphate + H2O => 2 ADP + 2 H+  (cytosol)

14. ATP amine hydrolysis (spontaneous), EC 3.5.4.18
   ATP + H+ + H2O => ITP + Ammonium  (cytosol)
   Genes: none (spontaneous)

15. Adentylate kinase (ITP)
   AMP + ITP <=> ADP + IDP  (cytosol)
   Genes: ADK96346_1

16. Nucleoside-triphosphatase (ITP), EC 3.6.1.5
   H2O + ITP => H+ + IDP + Phosphate  (cytosol)
   Genes: ADK96094_1

17. Nucleoside triphosphate pyrophosphorylase (itp), EC 3.6.1.8
   H2O + ITP => H+ + IMP + Diphosphate  (cytosol)
   Genes: ADK96490_1 or ADK97098_1

18. 5'-nucleotidase (IMP), EC 3.1.3.5
   H2O + IMP => Inosine + Phosphate  (cytosol)
   Genes: ADK95256_1 or ADK96191_1

19. Purine-nucleoside phosphorylase (Inosine), EC 2.4.2.15
   Inosine + Phosphate <=> Hypoxanthine + Alpha-D-Ribose 1-phosphate  (cytosol)
   Genes: ADK95330_1 or ADK96921_1

20. Hypoxanthine phosphoribosyltransferase (Hypoxanthine), EC 2.4.2.8
   Hypoxanthine + 5-Phospho-alpha-D-ribose 1-diphosphate => IMP + Diphosphate  (cytosol)
   Genes: ADK96286_1

21. Purine-nucleoside phosphorylase (Deoxyinosine), EC 2.4.2.4
   Deoxyinosine + Phosphate <=> 2-Deoxy-D-ribose 1-phosphate + Hypoxanthine  (cytosol)
   Genes: ADK95330_1 or ADK96921_1

22. Deoxyuridine phosphorylase, EC 2.4.2.4
   Deoxyuridine + Phosphate <=> 2-Deoxy-D-ribose 1-phosphate + Uracil  (cytosol)
   Genes: ADK95330_1 or ADK96921_1

23. Purine-nucleoside phosphorylase (Deoxyadenosine), EC 2.4.2.1
   Deoxyadenosine + Phosphate <=> 2-Deoxy-D-ribose 1-phosphate + Adenine  (cytosol)
   Genes: ADK95330_1 or ADK96921_1

24. Purine-nucleoside phosphorylase (Deoxyguanosine), EC 2.4.2.4
   Deoxyguanosine + Phosphate <=> 2-Deoxy-D-ribose 1-phosphate + Guanine  (cytosol)
   Genes: ADK95330_1 or ADK96921_1

25. Thymidine phosphorylase, EC 2.4.2.4
   Phosphate + Thymidine <=> 2-Deoxy-D-ribose 1-phosphate + Thymine  (cytosol)

26. Guanine deaminase, EC 3.5.4.3
   Guanine + H+ + H2O => Ammonium + Xanthine  (cytosol)
   Genes: ADK97170_1

27. Purine-nucleoside phosphorylase (Xanthosine), EC 2.4.2.1
   Phosphate + Xanthosine <=> Alpha-D-Ribose 1-phosphate + Xanthine  (cytosol)
   Genes: ADK95330_1

28. Purine-nucleoside phosphorylase (Adenosine), EC 2.4.2.1
   Adenosine + Phosphate <=> Adenine + Alpha-D-Ribose 1-phosphate  (cytosol)
   Genes: ADK95330_1 or ADK96921_1

29. Adenine phosphoribosyltransferase, EC 2.4.2.8
   Adenine + 5-Phospho-alpha-D-ribose 1-diphosphate => AMP + Diphosphate  (cytosol)
   Genes: ADK96399_1

30. Purine-nucleoside phosphorylase (Guanosine), EC 2.4.2.15
   Guanosine + Phosphate <=> Guanine + Alpha-D-Ribose 1-phosphate  (cytosol)
   Genes: ADK95330_1 or ADK96921_1

31. Guanine phosphoribosyltransferase, EC 2.4.2.8
   Guanine + 5-Phospho-alpha-D-ribose 1-diphosphate => GMP + Diphosphate  (cytosol)
   Genes: ADK96286_1

32. Guanylate kinase (GMP:ATP), EC 2.7.4.8
   ATP + GMP <=> ADP + GDP  (cytosol)
   Genes: ADK95684_1

33. 5'-nucleotidase (GMP), EC 3.1.3.5
   GMP + H2O => Guanosine + Phosphate  (cytosol)
   Genes: ADK95256_1 or ADK96191_1

34. Pyrimidine-nucleoside phosphorylase (uracil), EC 2.4.2.3
   Phosphate + Uridine <=> Alpha-D-Ribose 1-phosphate + Uracil  (cytosol)
   Genes: ADK96921_1

35. Uracil phosphoribosyltransferase, EC 2.4.2.9
   5-Phospho-alpha-D-ribose 1-diphosphate + Uracil => Diphosphate + UMP  (cytosol)
   Genes: ADK96527_1

36. 5'-nucleotidase (UMP), EC 3.1.3.5
   H2O + UMP => Phosphate + Uridine  (cytosol)
   Genes: ADK95256_1 or ADK96191_1 or ADK96421_1 or ADK97136_1

37. Uridine kinase  ATPUridine, EC 2.7.1.48
   ATP + Uridine => ADP + H+ + UMP  (cytosol)
   Genes: ADK96182_1 or ADK97029_1

38. UMP kinase, EC 2.7.4.4
   ATP + UMP <=> ADP + UDP  (cytosol)
   Genes: ADK96444_1 or ADK96795_1

39. Uridine kinase (GTP:Uridine), EC 2.7.1.48
   GTP + Uridine => GDP + H+ + UMP  (cytosol)
   Genes: ADK96182_1 or ADK97029_1

40. Xanthine phosphoribosyltransferase, EC 2.4.2.8
   5-Phospho-alpha-D-ribose 1-diphosphate + Xanthine => Diphosphate + Xanthosine 5'-phosphate  (cytosol)
   Genes: ADK95918_1

41. 5'-nucleotidase (XMP), EC 3.1.3.5
   H2O + Xanthosine 5'-phosphate => Phosphate + Xanthosine  (cytosol)
   Genes: ADK95256_1 or ADK96191_1

42. Cytidylate kinase (CMP), EC 2.7.4.25
   ATP + CMP <=> ADP + CDP  (cytosol)
   Genes: ADK96795_1

43. Nucleoside-diphosphate kinase (ATP:CDP), EC 2.7.4.6
   ATP + CDP <=> ADP + CTP  (cytosol)

44. Nucleoside-triphosphatase (CTP), EC 3.6.1.5
   CTP + H2O => CDP + H+ + Phosphate  (cytosol)
   Genes: ADK96094_1

45. Ribonucleoside-diphosphate reductase (CDP), EC 1.17.4.1
   CDP + Reduced thioredoxin => DCDP + H2O + Oxidized thioredoxin  (cytosol)
   Genes: ADK95483_1 or ADK96757_1 or (ADK95304_1 and ADK95535_1)

46. Cytidylate kinase (dCMP), EC 2.7.4.25
   ATP + DCMP <=> ADP + DCDP  (cytosol)
   Genes: ADK96795_1

47. Nucleoside triphosphate pyrophosphorylase (ctp), EC 3.6.1.8
   CTP + H2O => CMP + H+ + Diphosphate  (cytosol)
   Genes: ADK97098_1

48. Ribonucleoside triphosphate reductase  CTP, EC 1.17.4.2
   CTP + Reduced thioredoxin => DCTP + H2O + Oxidized thioredoxin  (cytosol)
   Genes: ADK95374_1 or ADK96306_1

49. Nucleoside triphosphate pyrophosphorylase (dctp), EC 3.6.1.65
   DCTP + H2O => DCMP + H+ + Diphosphate  (cytosol)
   Genes: ADK97098_1

50. 5'-nucleotidase (dCMP), EC 3.1.3.89
   DCMP + H2O => Deoxycytidine + Phosphate  (cytosol)
   Genes: ADK95256_1 or ADK96191_1

51. Deoxycytidine deaminase, EC 3.5.4.5
   Deoxycytidine + H+ + H2O => Deoxyuridine + Ammonium  (cytosol)
   Genes: ADK95518_1

52. Deoxyuridine kinase (ATP:Deoxyuridine), EC 2.7.1.21
   ATP + Deoxyuridine => ADP + DUMP + H+  (cytosol)
   Genes: ADK96344_1

53. 5'-nucleotidase (dUMP), EC 3.1.3.89
   DUMP + H2O => Deoxyuridine + Phosphate  (cytosol)
   Genes: ADK95256_1 or ADK96191_1 or ADK96421_1 or ADK97136_1

54. Thymidylate synthase, EC 2.1.1.45
   DUMP + 5,10-Methylenetetrahydrofolate => 7,8-Dihydrofolate + DTMP  (cytosol)
   Genes: ADK96671_1

55. DTMP kinase, EC 2.7.4.9
   ATP + DTMP <=> ADP + DTDP  (cytosol)

56. Nucleoside-diphosphate kinase (ATP:dTDP), EC 2.7.4.6
   ATP + DTDP <=> ADP + DTTP  (cytosol)

57. Nucleoside triphosphate pyrophosphorylase (dttp), EC 3.6.1.19
   DTTP + H2O => DTMP + H+ + Diphosphate  (cytosol)
   Genes: ADK97098_1

58. 5'-nucleotidase (dTMP), EC 3.1.3.89
   DTMP + H2O => Phosphate + Thymidine  (cytosol)
   Genes: ADK95256_1 or ADK96191_1 or ADK96421_1 or ADK97136_1

59. Thymidine kinase (ATP:thymidine), EC 2.7.1.21
   ATP + Thymidine => ADP + DTMP + H+  (cytosol)
   Genes: ADK96344_1

60. Uridylate kinase (dUMP), EC 2.7.4.9
   ATP + DUMP <=> ADP + DUDP  (cytosol)
   Genes: ADK96444_1 or ADK96795_1

61. Diguanylate cyclase
   2 GTP => 2 Diphosphate + Cyclic diguanosine monophosphate  (cytosol)
   Genes: ADK95328_1 or ADK96175_1 or ADK96991_1 or ADK97027_1

62. GTP diphosphohydrolase, EC 3.6.1.5
   GTP + 2 H2O => GMP + 2 H+ + 2 Phosphate  (cytosol)
   Genes: ADK96710_1

63. GTP amine hydrolysis (spontaneous)
   GTP + H+ + H2O => Ammonium + XTP  (cytosol)
   Genes: none (spontaneous)

64. Nucleoside triphosphate pyrophosphorylase (xtp), EC 3.6.1.66
   H2O + XTP => H+ + Diphosphate + Xanthosine 5'-phosphate  (cytosol)
   Genes: ADK96490_1

65. Linear diguanylate phosphodiesterase
   H2O + 5-Phosphoguanylyl(3->5)guanosine => 2 GMP + H+  (cytosol)

66. Nicotinate-nucleotide adenylyltransferase, EC 2.7.7.18
   ATP + H+ + Nicotinate D-ribonucleotide <=> Deamino-NAD+ + Diphosphate  (cytosol)
   Genes: ADK95464_1 or ADK96501_1

67. 5'-nucleotidase (dIMP) (periplasm)
   DIMP + H2O => Deoxyinosine + Phosphate  (periplasm)
   Genes: ADK95256_1

68. 5'-nucleotidase (dUMP), EC 3.1.3.89
   DUMP + H2O => Deoxyuridine + Phosphate  (periplasm)
   Genes: ADK95256_1

69. 5'-nucleotidase (UMP), EC 3.1.3.5
   H2O + UMP => Phosphate + Uridine  (periplasm)
   Genes: ADK95256_1

70. 5'-nucleotidase (dCMP), EC 3.1.3.89
   DCMP + H2O => Deoxycytidine + Phosphate  (periplasm)
   Genes: ADK95256_1

71. 5'-nucleotidase (CMP), EC 3.1.3.91
   CMP + H2O => Cytidine + Phosphate  (cytosol)
   Genes: ADK95256_1 or ADK96191_1

72. Cytidine deaminase, EC 3.5.4.5
   Cytidine + H+ + H2O => Ammonium + Uridine  (cytosol)
   Genes: ADK95518_1

73. ATP:cytidine 5'-phosphotransferase, EC 2.7.1.48
   ATP + Cytidine => ADP + CMP + H+  (cytosol)
   Genes: ADK97029_1

74. Cytidine kinase (GTP), EC 2.7.1.48
   Cytidine + GTP => CMP + GDP + H+  (cytosol)
   Genes: ADK96182_1 or ADK97029_1

75. 5'-nucleotidase (dAMP), EC 3.1.3.89
   DAMP + H2O => Deoxyadenosine + Phosphate  (periplasm)
   Genes: ADK95256_1

76. 5'-nucleotidase (AMP), EC 3.1.3.5
   AMP + H2O => Adenosine + Phosphate  (cytosol)
   Genes: ADK95256_1 or ADK96191_1

77. Adenosine kinase, EC 2.7.1.74
   Adenosine + ATP => ADP + AMP + H+  (cytosol)
   Genes: ADK96346_1 or ADK96732_1

78. 5'-nucleotidase (dGMP), EC 3.1.3.89
   DGMP + H2O => Deoxyguanosine + Phosphate  (periplasm)
   Genes: ADK95256_1

79. Nucleoside-triphosphatase (GTP), EC 3.6.5.6
   GTP + H2O => GDP + H+ + Phosphate  (cytosol)
   Genes: ADK96094_1

80. Nucleoside triphosphate pyrophosphorylase (gtp), EC 3.6.1.8
   GTP + H2O => GMP + H+ + Diphosphate  (cytosol)
   Genes: ADK97098_1

81. Nucleoside triphosphate pyrophosphorylase (atp), EC 3.6.1.8
   ATP + H2O => AMP + H+ + Diphosphate  (cytosol)
   Genes: ADK97098_1

82. Nucleoside triphosphate pyrophosphorylase (utp), EC 3.6.1.8
   H2O + UTP => H+ + Diphosphate + UMP  (cytosol)
   Genes: ADK97098_1

83. Ribonucleoside-diphosphate reductase (ADP), EC 1.17.4.1
   ADP + Reduced thioredoxin => DADP + H2O + Oxidized thioredoxin  (cytosol)
   Genes: ADK95483_1 or ADK96757_1 or (ADK95304_1 and ADK95535_1)

84. Deoxyadenylate kinase, EC 2.7.4.3
   ATP + DAMP <=> ADP + DADP  (cytosol)
   Genes: ADK95206_1 or ADK96346_1

85. Ribonucleoside-diphosphate reductase (GDP), EC 1.17.4.1
   GDP + Reduced thioredoxin => DGDP + H2O + Oxidized thioredoxin  (cytosol)
   Genes: ADK95483_1 or ADK96757_1 or (ADK95304_1 and ADK95535_1)

86. Deoxyguanylate kinase (dGMP:ATP), EC 2.7.4.8
   ATP + DGMP <=> ADP + DGDP  (cytosol)
   Genes: ADK95684_1

87. Ribonucleoside-diphosphate reductase (UDP), EC 1.17.4.1
   Reduced thioredoxin + UDP => DUDP + H2O + Oxidized thioredoxin  (cytosol)
   Genes: ADK95483_1 or ADK96757_1 or (ADK95304_1 and ADK95535_1)

88. Ribonucleoside triphosphate reductase  ATP, EC 1.17.4.2
   ATP + Reduced thioredoxin => DATP + H2O + Oxidized thioredoxin  (cytosol)
   Genes: ADK95374_1 or ADK96306_1

89. DATP amine hydrolysis (spontaneous)
   DATP + H+ + H2O => DITP + Ammonium  (cytosol)
   Genes: none (spontaneous)

90. Nucleoside triphosphate pyrophosphorylase (ditp), EC 3.6.1.66
   DITP + H2O => DIMP + H+ + Diphosphate  (cytosol)
   Genes: ADK96490_1 or ADK97098_1

91. 5'-nucleotidase (dIMP)
   DIMP + H2O => Deoxyinosine + Phosphate  (cytosol)
   Genes: ADK96191_1

92. Nucleoside triphosphate pyrophosphorylase (datp), EC 3.6.1.19
   DATP + H2O => DAMP + H+ + Diphosphate  (cytosol)
   Genes: ADK97098_1

93. 5'-nucleotidase (dAMP), EC 3.1.3.89
   DAMP + H2O => Deoxyadenosine + Phosphate  (cytosol)
   Genes: ADK95256_1 or ADK96191_1

94. Ribonucleoside triphosphate reductase  GTP, EC 1.17.4.2
   GTP + Reduced thioredoxin => DGTP + H2O + Oxidized thioredoxin  (cytosol)
   Genes: ADK95374_1 or ADK96306_1

95. Nucleoside triphosphate pyrophosphorylase (dgtp), EC 3.6.1.19
   DGTP + H2O => DGMP + H+ + Diphosphate  (cytosol)
   Genes: ADK97098_1

96. 5'-nucleotidase (dGMP), EC 3.1.3.89
   DGMP + H2O => Deoxyguanosine + Phosphate  (cytosol)
   Genes: ADK95256_1 or ADK96191_1

97. Nucleoside triphosphate tripolyhydrolase, EC 3.1.5.1
   DGTP + H2O => Deoxyguanosine + Inorganic triphosphate  (cytosol)
   Genes: ADK95317_1

98. Ribonucleoside triphosphate reductase  UTP, EC 1.17.4.2
   Reduced thioredoxin + UTP => DUTP + H2O + Oxidized thioredoxin  (cytosol)
   Genes: ADK95374_1 or ADK96306_1

99. DUTP diphosphatase, EC 3.6.1.23
   DUTP + H2O => DUMP + H+ + Diphosphate  (cytosol)
   Genes: ADK96298_1